D-Glutamine and D-glutamate metabolism in Salinispira pacifica
Subsystem of KBase model GCF_000507245.1, a genome-scale metabolic model of Salinispira pacifica. It holds 3 reactions and 2 genes.
The model file names no subsystems; reactions are grouped by the subsystem or pathway that their identifiers have in BiGG, VMH, KEGG or MetaCyc, so a group may be only a fragment of its pathway.

reaction | equation | compartment | EC | gene rule | PMID
UDP-N-acetylmuramate:L-alanine ligase (ADP-forming) | ATP + L-Alanine + UDP-MurNAc -> ADP + Phosphate + H+ + UDP-N-acetylmuramoyl-L-alanine | cytosol | 6.3.2.8 | L21SP2_RS12855 | -
UDP-N-acetylmuramoyl-L-alanine:D-glutamate ligase(ADP-forming) | ATP + D-Glutamate + UDP-N-acetylmuramoyl-L-alanine -> ADP + Phosphate + H+ + UDP-N-acetylmuramoyl-L-alanyl-D-glutamate | cytosol | 6.3.2.9 | - | -
glutamate racemase | L-Glutamate <-> D-Glutamate | cytosol | 5.1.1.3 | L21SP2_RS08925 | -